Esicyc (sthiele/pyasp): L-ascorbate biosynthesis I (L-galactose pathway)
Organism: an organism or community that the file does not name
3 reactions.
The model file names no subsystems; reactions are grouped by the subsystem or pathway that their identifiers have in BiGG, VMH, KEGG or MetaCyc, so a group may be only a fragment of its pathway.

1. GLDHase
   2 an oxidized cytochrome c: + L-galactono-1,4-lactone: C6H10O6 <=> 2 a reduced cytochrome c: + L-ascorbate-6-phosphate: C6H6O6  (CCO-CYTOSOL)

2. GDP-L-galactose phosphorylase
   GDP-L-galactose: C16H23N5O16P2 + phosphate: HO4P <=> H+: H + GDP: C10H12N5O11P2 + alpha-L-galactose-1-phosphate: C6H11O9P  (CCO-CYTOSOL)

3. RXNQT-4142
   alpha-L-galactose-1-phosphate: C6H11O9P + H2O: H2O <=> L-galactose: C6H12O6 + phosphate: HO4P  (CCO-CYTOSOL)